One subsystem of AGORA 1.03 Tatumella ptyseos ATCC 33301, a genome-scale metabolic model of Tatumella ptyseos ATCC 33301: 15 reactions and 10 genes.

- ATP + NAD+ -> ADP + H+ + NADP+ in the cytosol. NAD Kinase (EC 2.7.1.23), encoded by g.206562.CDS.2705.
- dTTP + NAD+ -> dTDP + H+ + NADP+ in the cytosol. NAD kinase (dTTP) (EC 2.7.1.23), encoded by g.206562.CDS.2705.
- ATP + H+ + NMN -> NAD+ + Diphosphate in the cytosol. nicotinamide-nucleotide adenylyltransferase (EC 2.7.7.1, 2.7.7.18), encoded by g.206562.CDS.274 or g.206562.CDS.3469.
- ADP + H+ + NMN -> ATP + N-Ribosylnicotinamide in the cytosol. NMN phosphatase, encoded by g.206562.CDS.274 or g.206562.CDS.203.
- phosphate + N-Ribosylnicotinamide <-> H+ + Nicotinamide + alpha-D-Ribose 1-phosphate in the cytosol. Purine-Nucleoside Phosphorylase (EC 2.4.2, 2.4.2.1), encoded by g.206562.CDS.1609.
- H2O + Nicotinamide -> Nicotinate + Ammonium in the cytosol. nicotinamidase (EC 3.5.1.19), encoded by g.206562.CDS.3037.
- H+ + Nicotinate + 5-Phospho-alpha-D-ribose 1-diphosphate -> Nicotinate D-ribonucleotide + Diphosphate in the cytosol. NAPRTase (EC 2.4.2.11), encoded by g.206562.CDS.2136.
- ATP + H+ + Nicotinate D-ribonucleotide -> Deamino-NAD+ + Diphosphate in the cytosol. Nicotinate-Nucleotide Adenylyltransferase (EC 2.7.7.1, 2.7.7.18), encoded by g.206562.CDS.3469 or g.206562.CDS.3469.
- ATP + Deamino-NAD+ + Ammonium -> AMP + H+ + NAD+ + Diphosphate in the cytosol. NAD synthase (nh3) (EC 6.3.1.5, 6.3.5.1), encoded by g.206562.CDS.616.
- ATP + Deamino-NAD+ + L-glutamine + H2O -> AMP + L-glutamate(1-) + H+ + NAD+ + Diphosphate in the cytosol. NAD Synthase (Glutamine-Hydrolysing) (EC 6.3.5.1), no gene assigned.
- 5,6-Dimethylbenzimidazole + Nicotinate D-ribonucleotide -> N1-(5-Phospho-alpha-D-ribosyl)-5,6-dimethylbenzimidazole + H+ + Nicotinate in the cytosol. Nicotinate-nucleotide dimethylbenzimidazole phosphoribosyltransferase (EC 2.4.2.21), encoded by unknown gene.
- H+ + Nicotinate + alpha-D-Ribose 1-phosphate <-> Nicotinate D-ribonucleoside + phosphate in the cytosol. nucleotide phosphatase (EC 2.4.2.1), encoded by g.206562.CDS.1609.
- 2 H+ + 5-Phospho-alpha-D-ribose 1-diphosphate + quinolinate(2-) -> CO2 + Nicotinate D-ribonucleotide + Diphosphate in the cytosol. Nicotinate-Nucleotide Diphosphorylase (Carboxylating) (EC 2.4.2.19), encoded by g.206562.CDS.1240.
- NAD+ + NADPH <-> NADH + NADP+ in the cytosol. NAD(P) transhydrogenase (B-specific), encoded by g.206562.CDS.3467.
- 2 H+ [extracellular space] + NADH [cytosol] + NADP+ [cytosol] -> 2 H+ [cytosol] + NAD+ [cytosol] + NADPH [cytosol]. NAD(P) transhydrogenase (EC 1.6.1.1), encoded by g.206562.CDS.3467.

Genes: g.206562.CDS.2705, g.206562.CDS.616, g.206562.CDS.2136, g.206562.CDS.274, g.206562.CDS.3469, g.206562.CDS.203, g.206562.CDS.3037, g.206562.CDS.1240, g.206562.CDS.1609, g.206562.CDS.3467

Subsystem: NAD metabolism